Pathway: Degradation of aromatic compounds - Capilliphycus salinus
KEGG pathway csau01220
Organism: Capilliphycus salinus (Prokaryotes > Bacteria > Cyanobacteriota > Capilliphycus)
Derived from the reference map by orthology, which does not show that the pathway is active here.
Only part of this genome's gene assignments is listed here.
Class: Pathway map

[Reactions]
  Acetaldehyde => Acetyl-CoA. Acetaldehyde + CoA + NAD+ <=> Acetyl-CoA + NADH + H+ (R00228, EC 1.2.1.10). Catalysed by acetaldehyde dehydrogenase / alcohol dehydrogenase: adhE (ACL6C3_19005).
  1-Hydroxymethylnaphthalene => 1-Naphthaldehyde. 1-Hydroxymethylnaphthalene + NAD+ <=> 1-Naphthaldehyde + NADH + H+ (R06917, EC 1.1.1.1). Catalysed by acetaldehyde dehydrogenase / alcohol dehydrogenase: adhE.
  (2-Naphthyl)methanol => 2-Naphthaldehyde. (2-Naphthyl)methanol + NAD+ <=> 2-Naphthaldehyde + NADH + H+ (R06927, EC 1.1.1.1). Catalysed by acetaldehyde dehydrogenase / alcohol dehydrogenase: adhE.
